AGORA2 Enterococcus faecalis T12: Purine catabolism
Organism: Enterococcus faecalis T12
12 reactions and 12 genes.

reaction | equation | compartment | EC | gene rule | PMID
5aizc decarboxylase | 5-amino-1-(5-phospho-D-ribosyl)imidazole-4-carboxylate + H+ => 5-amino-1-(5-phospho-D-ribosyl)imidazole + CO2 | cytosol | 4.1.1.21 | ((WME_RS11995 or WME_RS13765) and WME_RS12000) or (WME_RS11995 or WME_RS13765) or WME_RS12000 | -
Adenosine Deaminase | Adenosine + H2O + H+ => Inosine + Ammonium | cytosol | 3.5.4.4 | WME_RS04555 | -
Purine-Nucleoside Phosphorylase (Inosine) | Inosine + phosphate <=> Hypoxanthine + alpha-D-Ribose 1-phosphate | cytosol | 2.4.2.1, 2.4.2.15 | WME_RS04615 or WME_RS04610 | -
Purine-Nucleoside Phosphorylase (Deoxyinosine) | Deoxyinosine + phosphate <=> 2-Deoxy-D-ribose 1-phosphate + Hypoxanthine | cytosol | 2.4.2.1, 2.4.2.4 | WME_RS04610 or WME_RS04615 | -
Purine-Nucleoside Phosphorylase (Deoxyadenosine) | 2-deoxyadenosine + phosphate <=> 2-Deoxy-D-ribose 1-phosphate + Adenine | cytosol | 2.4.2.1 | WME_RS04610 or WME_RS04615 | -
Purine-Nucleoside Phosphorylase (Deoxyguanosine) | Deoxyguanosine + phosphate <=> 2-Deoxy-D-ribose 1-phosphate + Guanine | cytosol | 2.4.2.1, 2.4.2.4 | WME_RS04610 or WME_RS04615 | -
Purine-Nucleoside Phosphorylase (Guanosine) | Guanosine + phosphate <=> Guanine + alpha-D-Ribose 1-phosphate | cytosol | 2.4.2.1, 2.4.2.15 | WME_RS04615 or WME_RS04610 | -
adenosine hydrolase | Adenosine + H2O => Adenine + D-ribose | cytosol | 3.2.2.8 | WME_RS12560 | -
allantoinase | Allantoin + H2O => allantoate + H+ | cytosol | 3.5.2.5 | WME_RS16790 | -
5-Nucleotidase (IMP) | H2O + IMP => Inosine + phosphate | cytosol | 3.1.3.5, 3.1.3.99 | WME_RS04285 | -
xanthine phosphoribosyltransferase | 5-Phospho-alpha-D-ribose 1-diphosphate + Xanthine => Diphosphate + Xanthosine 5-phosphate | cytosol | 2.4.2.22, 2.4.2.8 | WME_RS04980 or WME_RS13780 | -
Xanthine:NAD+ Oxidoreductase | H2O + NAD+ + Xanthine => H+ + NADH + Urate | cytosol | 1.17.1.4 | WME_RS14550 and WME_RS14550 and unknown gene | -

Genes: WME_RS11995, WME_RS13765, WME_RS12000, WME_RS04555, WME_RS12560, WME_RS16790, WME_RS04285, WME_RS04610, WME_RS04615, WME_RS04980, WME_RS13780, WME_RS14550